bit25955-sup-0003-suppdata-s3 (SifIngi/adipic_acid_cell_factory_design): Sphingolipid Metabolism
Organism: an organism or community that the file does not name
21 reactions and 8 genes.

1. serine C-palmitoyltransferase, EC 2.3.1.50
   H+ + Palmitoyl-CoA (n-C16:0CoA) + L-Serine → CO2 + 3-Dehydrosphinganine + Coenzyme A  (cytoplasm)
   Genes: CTRG_03040 and CTRG_03672

2. 3-Dehydrosphinganine reductase, EC 1.1.1.102
   H+ + 3-Dehydrosphinganine + Nicotinamide adenine dinucleotide phosphate - reduced → Nicotinamide adenine dinucleotide phosphate + Sphinganine  (cytoplasm)
   Genes: CTRG_03069

3. Ceramide-1 synthase (24C), EC 2.3.1.24
   Sphinganine + tetracosanoyl-CoA (n-C24:0CoA) → H+ + Coenzyme A + Ceramide-1 (Sphinganine:n-C24:0)  (cytoplasm)
   Genes: CTRG_00979

4. alkaline ceramidase (ceramide-1)
   H+ + Coenzyme A + Ceramide-1 (Sphinganine:n-C24:0) → Sphinganine + tetracosanoyl-CoA (n-C24:0CoA)  (cytoplasm)
   Genes: CTRG_00979

5. Ceramide-1 synthase (26C), EC 2.3.1.24
   Sphinganine + Hexacosanoyl-CoA (n-C26:0CoA) → H+ + Coenzyme A + Ceramide-1 (Sphinganine:n-C26:0)  (cytoplasm)
   Genes: CTRG_00979

6. alkaline ceramidase (ceramide-1)
   H+ + Coenzyme A + Ceramide-1 (Sphinganine:n-C26:0) → Sphinganine + Hexacosanoyl-CoA (n-C26:0CoA)  (cytoplasm)
   Genes: CTRG_00979

7. Ceramide-2 synthase (26C), EC 2.3.1.24
   Hexacosanoyl-CoA (n-C26:0CoA) + Phytosphingosine → H+ + Coenzyme A + Ceramide-2 (Phytosphingosine:n-C26:0)  (cytoplasm)
   Genes: CTRG_00979

8. alkaline ceramidase (ceramide-2)
   H+ + Coenzyme A + Ceramide-2 (Phytosphingosine:n-C26:0) → Hexacosanoyl-CoA (n-C26:0CoA) + Phytosphingosine  (cytoplasm)
   Genes: CTRG_00979

9. Ceramide-2 synthase (24C), EC 2.3.1.24
   tetracosanoyl-CoA (n-C24:0CoA) + Phytosphingosine → H+ + Coenzyme A + Ceramide-2 (Phytosphingosine:n-C24:0)  (cytoplasm)
   Genes: CTRG_00979

10. alkaline ceramidase (ceramide-2)
   H+ + Coenzyme A + Ceramide-2 (Phytosphingosine:n-C24:0) → tetracosanoyl-CoA (n-C24:0CoA) + Phytosphingosine  (cytoplasm)
   Genes: CTRG_00979

11. sphingolipid long chain base kinase (phytosphingosine), EC 2.7.1.91
   ATP + Phytosphingosine → H+ + ADP + Phytosphingosine 1-phosphate  (cytoplasm)
   Genes: CTRG_03443

12. phytosphingosine phosphate lyase, EC 4.1.2.27
   Phytosphingosine 1-phosphate → Ethanolamine phosphate + 2-Hydroxy-hexadecanal  (cytoplasm)
   Genes: CTRG_02474

13. sphingoid base-phosphate phosphatase (phytosphingosine 1-phosphate), EC 3.1.3
   H2O + Phytosphingosine 1-phosphate → Phosphate + Phytosphingosine  (cytoplasm)
   Genes: CTRG_04440

14. Ceramide-3 synthase (24C), EC 1.14.13.169
   H+ + O2 + Nicotinamide adenine dinucleotide phosphate - reduced + Ceramide-2 (Phytosphingosine:n-C24:0) → H2O + Nicotinamide adenine dinucleotide phosphate + Ceramide-3 (Phytosphingosine:n-C24:0OH)  (cytoplasm)
   Genes: CTRG_01360

15. Ceramide-3 synthase (26C), EC 1.14.13.169
   H+ + O2 + Nicotinamide adenine dinucleotide phosphate - reduced + Ceramide-2 (Phytosphingosine:n-C26:0) → H2O + Nicotinamide adenine dinucleotide phosphate + Ceramide-3 (Phytosphingosine:n-C26:0OH)  (cytoplasm)
   Genes: CTRG_01360

16. Phytosphingosine synthesis, EC 1.14.13.169
   H+ + O2 + Nicotinamide adenine dinucleotide phosphate - reduced + Sphinganine → H2O + Nicotinamide adenine dinucleotide phosphate + Phytosphingosine  (cytoplasm)
   Genes: CTRG_01360

17. sphingolipid long chain base kinase (sphinganine), EC 2.7.1.91
   Sphinganine + ATP → H+ + ADP + Sphinganine 1-phosphate  (cytoplasm)
   Genes: CTRG_03443

18. sphingoid base-phosphate phosphatase (sphinganine 1-phosphatase), EC 3.1.3, 3.1.3.-, 3.1.3.4
   H2O + Sphinganine 1-phosphate → Phosphate + Sphinganine  (cytoplasm)
   Genes: CTRG_04440

19. sphinganine phosphate lyase, EC 4.1.2.27
   Sphinganine 1-phosphate → Ethanolamine phosphate + Hexadecanal  (cytoplasm)
   Genes: CTRG_02474

20. Ceramide-1 hydroxylase (26C), EC 1.14.13.169
   H+ + O2 + Nicotinamide adenine dinucleotide phosphate - reduced + Ceramide-1 (Sphinganine:n-C26:0) → H2O + Nicotinamide adenine dinucleotide phosphate + Ceramide-2 (Phytosphingosine:n-C26:0)  (cytoplasm)
   Genes: CTRG_01360

21. Ceramide-1 hydroxylase (24C), EC 1.14.13.169
   H+ + O2 + Nicotinamide adenine dinucleotide phosphate - reduced + Ceramide-1 (Sphinganine:n-C24:0) → H2O + Nicotinamide adenine dinucleotide phosphate + Ceramide-2 (Phytosphingosine:n-C24:0)  (cytoplasm)
   Genes: CTRG_01360